Fatty acid synthesis in Enterococcus faecalis YI6 1
Subsystem of AGORA2 Enterococcus faecalis YI6 1, a genome-scale metabolic model of Enterococcus faecalis YI6 1, version 2.01. It holds 109 reactions and 6 genes.

- 2-methylpropionyl-ACP,isobutyryl-ACP + proton + Malonyl-[acyl-carrier protein] => 4-methyl-3-oxo-pentanoyl-ACP + acyl carrier protein + Carbon dioxide in the cytosol. 2-methylpropionyl-ACPmalonyl-[acyl-carrier-protein] C-acyltransferase (decarboxylating) (EC 2.3.1.41), encoded by UMS_RS05160 and (UMS_RS16125 or UMS_RS05185). MetaNetX MNXR47568.
- 4-methyl-3-oxo-pentanoyl-ACP + proton + Nicotinamide adenine dinucleotide phosphate - reduced <=> 4-methyl-3-hydroxy-pentanoyl-ACP + Nicotinamide adenine dinucleotide phosphate in the cytosol. 4-methyl-3-oxo-pentanoyl-ACPNADP+ oxidoreductase (EC 1.1.1.100), encoded by UMS_RS05180. MetaNetX MNXR27684.
- 3-methylbutanoyl-ACP,isovaleryl-ACP + proton + Malonyl-[acyl-carrier protein] => 5-methyl-3-oxo-hexanoyl-ACP + acyl carrier protein + Carbon dioxide in the cytosol. 3-methylbutanoyl-ACPmalonyl-[acyl-carrier-protein] C-acyltransferase (decarboxylating) (EC 2.3.1.41), encoded by UMS_RS05160 and (UMS_RS05185 or UMS_RS16125). MetaNetX MNXR47561.
- 5-methyl-3-oxo-hexanoyl-ACP + proton + Nicotinamide adenine dinucleotide phosphate - reduced <=> 5-methyl-3-hydroxy-hexanoyl-ACP + Nicotinamide adenine dinucleotide phosphate in the cytosol. 5-methyl-3-oxo-hexanoyl-ACPNADP+ oxidoreductase (EC 1.1.1.100), encoded by UMS_RS05180. MetaNetX MNXR27659.
- 5-methyl-3-hydroxy-hexanoyl-ACP => 5-methyl-trans-hex-2-enoyl-ACP + Water in the cytosol. 5-methyl-3-hydroxy-hexanoyl-ACP hydro-lyase (EC 4.2.1.59), no gene assigned. MetaNetX MNXR27660.
- 5-methyl-trans-hex-2-enoyl-ACP + proton + Nicotinamide adenine dinucleotide - reduced => 5-methyl-hexanoyl-ACP + Nicotinamide adenine dinucleotide in the cytosol. 5-methyl-trans-hex-2-enoyl-ACPNAD+ oxidoreductase (A-specific) (EC 1.3.1.9), encoded by UMS_RS16130. MetaNetX MNXR27713.
- 5-methyl-hexanoyl-ACP + proton + Malonyl-[acyl-carrier protein] => 7-methyl-3-oxo-octanoyl-ACP + acyl carrier protein + Carbon dioxide in the cytosol. 5-methyl-hexanoyl-ACPmalonyl-[acyl-carrier-protein] C-acyltransferase (decarboxylating) (EC 2.3.1.41), encoded by UMS_RS05160 and (UMS_RS05185 or UMS_RS16125). MetaNetX MNXR47562.
- 7-methyl-3-oxo-octanoyl-ACP + proton + Nicotinamide adenine dinucleotide phosphate - reduced <=> 7-methyl-3-hydroxy-octanoyl-ACP + Nicotinamide adenine dinucleotide phosphate in the cytosol. 7-methyl-3-oxo-octanoyl-ACPNADP+ oxidoreductase (EC 1.1.1.100), encoded by UMS_RS05180. MetaNetX MNXR27663.
- 7-methyl-3-hydroxy-octanoyl-ACP => 7-methyl-trans-oct-2-enoyl-ACP + Water in the cytosol. 7-methyl-3-hydroxy-octanoyl-ACP hydro-lyase (EC 4.2.1.59), no gene assigned. MetaNetX MNXR27664.
- 7-methyl-trans-oct-2-enoyl-ACP + proton + Nicotinamide adenine dinucleotide - reduced => 7-methyl-octanoyl-ACP + Nicotinamide adenine dinucleotide in the cytosol. 7-methyl-trans-oct-2-enoyl-ACPNAD+ oxidoreductase (A-specific) (EC 1.3.1.9), encoded by UMS_RS16130. MetaNetX MNXR27714.
- 7-methyl-octanoyl-ACP + proton + Malonyl-[acyl-carrier protein] => 9-methyl-3-oxo-decanoyl-ACP + acyl carrier protein + Carbon dioxide in the cytosol. 7-methyl-octanoyl-ACPmalonyl-[acyl-carrier-protein] C-acyltransferase (decarboxylating) (EC 2.3.1.41), encoded by (UMS_RS16125 or UMS_RS05185) and UMS_RS05160. MetaNetX MNXR47563.
- 9-methyl-3-oxo-decanoyl-ACP + proton + Nicotinamide adenine dinucleotide phosphate - reduced <=> 9-methyl-3-hydroxy-decanoyl-ACP + Nicotinamide adenine dinucleotide phosphate in the cytosol. 9-methyl-3-oxo-decanoyl-ACPNADP+ oxidoreductase (EC 1.1.1.100), encoded by UMS_RS05180. MetaNetX MNXR27667.
- 9-methyl-3-hydroxy-decanoyl-ACP => 9-methyl-trans-dec-2-enoyl-ACP + Water in the cytosol. 9-methyl-3-hydroxy-decanoyl-ACP hydro-lyase (EC 4.2.1.59), no gene assigned. MetaNetX MNXR27668.
- 9-methyl-trans-dec-2-enoyl-ACP + proton + Nicotinamide adenine dinucleotide - reduced => 9-methyl-decanoyl-ACP + Nicotinamide adenine dinucleotide in the cytosol. 9-methyl-trans-dec-2-enoyl-ACPNAD+ oxidoreductase (A-specific) (EC 1.3.1.9), encoded by UMS_RS16130. MetaNetX MNXR27715.
- 9-methyl-decanoyl-ACP + proton + Malonyl-[acyl-carrier protein] => 11-methyl-3-oxo-dodecanoyl-ACP + acyl carrier protein + Carbon dioxide in the cytosol. 9-methyl-decanoyl-ACPmalonyl-[acyl-carrier-protein] C-acyltransferase (decarboxylating) (EC 2.3.1.41), encoded by UMS_RS05160 and (UMS_RS16125 or UMS_RS05185). MetaNetX MNXR47564.
- 11-methyl-3-oxo-dodecanoyl-ACP + proton + Nicotinamide adenine dinucleotide phosphate - reduced <=> 11-methyl-3-hydroxy-dodecanoyl-ACP + Nicotinamide adenine dinucleotide phosphate in the cytosol. 11-methyl-3-oxo-dodecanoyl-ACPNADP+ oxidoreductase (EC 1.1.1.100), encoded by UMS_RS05180. MetaNetX MNXR27671.
- 11-methyl-3-hydroxy-dodecanoyl-ACP => 11-methyl-trans-dodec-2-enoyl-ACP + Water in the cytosol. 11-methyl-3-hydroxy-dodecanoyl-ACP hydro-lyase (EC 4.2.1.59), no gene assigned. MetaNetX MNXR27672.
- 11-methyl-trans-dodec-2-enoyl-ACP + proton + Nicotinamide adenine dinucleotide - reduced => 11-methyl-dodecanoyl-ACP + Nicotinamide adenine dinucleotide in the cytosol. 11-methyl-trans-dodec-2-enoyl-ACPNAD+ oxidoreductase (A-specific) (EC 1.3.1.9), encoded by UMS_RS16130. MetaNetX MNXR27716.
- 11-methyl-dodecanoyl-ACP + proton + Malonyl-[acyl-carrier protein] => 13-methyl-3-oxo-tetra-decanoyl-ACP + acyl carrier protein + Carbon dioxide in the cytosol. 11-methyl-dodecanoyl-ACPmalonyl-[acyl-carrier-protein] C-acyltransferase (decarboxylating) (EC 2.3.1.41), encoded by (UMS_RS05185 or UMS_RS16125) and UMS_RS05160. MetaNetX MNXR47565.
- 13-methyl-3-oxo-tetra-decanoyl-ACP + proton + Nicotinamide adenine dinucleotide phosphate - reduced <=> 13-methyl-3-hydroxy-tetra-decanoyl-ACP + Nicotinamide adenine dinucleotide phosphate in the cytosol. 13-methyl-3-oxo-tetra-decanoyl-ACPNADP+ oxidoreductase (EC 1.1.1.100), encoded by UMS_RS05180. MetaNetX MNXR27675.
- 13-methyl-3-hydroxy-tetra-decanoyl-ACP => 13-methyl-trans-tetra-dec-2-enoyl-ACP + Water in the cytosol. 13-methyl-3-hydroxy-tetra-decanoyl-ACP hydro-lyase (EC 4.2.1.59), no gene assigned. MetaNetX MNXR27676.
- 13-methyl-trans-tetra-dec-2-enoyl-ACP + proton + Nicotinamide adenine dinucleotide - reduced => 13-methyl-tetra-decanoyl-ACP + Nicotinamide adenine dinucleotide in the cytosol. 13-methyl-trans-tetra-dec-2-enoyl-ACPNAD+ oxidoreductase (A-specific) (EC 1.3.1.9), encoded by UMS_RS16130. MetaNetX MNXR27717.
- 13-methyl-tetra-decanoyl-ACP + proton + Malonyl-[acyl-carrier protein] => 15-methyl-3-oxo-hexa-decanoyl-ACP + acyl carrier protein + Carbon dioxide in the cytosol. 13-methyl-tetra-decanoyl-ACPmalonyl-[acyl-carrier-protein] C-acyltransferase (decarboxylating) (EC 2.3.1.41), encoded by (UMS_RS05185 or UMS_RS16125) and UMS_RS05160. MetaNetX MNXR47566.
- 15-methyl-3-oxo-hexa-decanoyl-ACP + proton + Nicotinamide adenine dinucleotide phosphate - reduced <=> 15-methyl-3-hydroxy-hexa-decanoyl-ACP + Nicotinamide adenine dinucleotide phosphate in the cytosol. 15-methyl-3-oxo-hexa-decanoyl-ACPNADP+ oxidoreductase (EC 1.1.1.100), encoded by UMS_RS05180. MetaNetX MNXR27679.
- 15-methyl-3-hydroxy-hexa-decanoyl-ACP => 15-methyl-trans-hexa-dec-2-enoyl-ACP + Water in the cytosol. 15-methyl-3-hydroxy-hexa-decanoyl-ACP hydro-lyase (EC 4.2.1.59), no gene assigned. MetaNetX MNXR27680.
- 15-methyl-trans-hexa-dec-2-enoyl-ACP + proton + Nicotinamide adenine dinucleotide - reduced => 15-methyl-hexa-decanoyl-ACP + Nicotinamide adenine dinucleotide in the cytosol. 15-methyl-trans-hexa-dec-2-enoyl-ACPNAD+ oxidoreductase (A-specific) (EC 1.3.1.9), encoded by UMS_RS16130. MetaNetX MNXR27718.
- 2-methylbutanoyl-ACP,2-methylbutyryl-ACP + proton + Malonyl-[acyl-carrier protein] => 4-methyl-3-oxo-hexanoyl-ACP + acyl carrier protein + Carbon dioxide in the cytosol. 4-methyl-3-oxo-hexanoyl-ACPmalonyl-[acyl-carrier-protein] C-acyltransferase (decarboxylating) (EC 2.3.1.41), encoded by (UMS_RS05185 or UMS_RS16125) and UMS_RS05160. MetaNetX MNXR47554.
- 4-methyl-3-oxo-hexanoyl-ACP + proton + Nicotinamide adenine dinucleotide phosphate - reduced <=> 4-methyl-3-hydroxy-hexanoyl-ACP + Nicotinamide adenine dinucleotide phosphate in the cytosol. 4-methyl-3-oxo-hexanoyl-ACPNADP+ oxidoreductase (EC 1.1.1.100), encoded by UMS_RS05180. MetaNetX MNXR27634.
- 4-methyl-3-hydroxy-hexanoyl-ACP => 4-methyl-trans-hex-2-enoyl-ACP + Water in the cytosol. 4-methyl-3-hydroxy-hexanoyl-ACP hydro-lyase (EC 4.2.1.59), no gene assigned. MetaNetX MNXR27635.
- 4-methyl-trans-hex-2-enoyl-ACP + proton + Nicotinamide adenine dinucleotide - reduced => 4-methyl-hexanoyl-ACP + Nicotinamide adenine dinucleotide in the cytosol. 4-methyl-trans-hex-2-enoyl-ACPNAD+ oxidoreductase (A-specific) (EC 1.3.1.9), encoded by UMS_RS16130. MetaNetX MNXR27707.
- 4-methyl-hexanoyl-ACP + proton + Malonyl-[acyl-carrier protein] => 6-methyl-3-oxo-octanoyl-ACP + acyl carrier protein + Carbon dioxide in the cytosol. 4-methyl-hexanoyl-ACPmalonyl-[acyl-carrier-protein] C-acyltransferase (decarboxylating) (EC 2.3.1.41), encoded by (UMS_RS16125 or UMS_RS05185) and UMS_RS05160. MetaNetX MNXR47555.
- 6-methyl-3-oxo-octanoyl-ACP + proton + Nicotinamide adenine dinucleotide phosphate - reduced <=> 6-methyl-3-hydroxy-octanoyl-ACP + Nicotinamide adenine dinucleotide phosphate in the cytosol. 6-methyl-3-oxo-octanoyl-ACPNADP+ oxidoreductase (EC 1.1.1.100), encoded by UMS_RS05180. MetaNetX MNXR27638.
- 6-methyl-3-hydroxy-octanoyl-ACP => 6-methyl-trans-oct-2-enoyl-ACP + Water in the cytosol. 6-methyl-3-hydroxy-octanoyl-ACP hydro-lyase (EC 4.2.1.59), no gene assigned. MetaNetX MNXR27639.
- 6-methyl-trans-oct-2-enoyl-ACP + proton + Nicotinamide adenine dinucleotide - reduced => 6-methyl-octanoyl-ACP + Nicotinamide adenine dinucleotide in the cytosol. 6-methyl-trans-oct-2-enoyl-ACPNAD+ oxidoreductase (A-specific) (EC 1.3.1.9), encoded by UMS_RS16130. MetaNetX MNXR27708.
- 6-methyl-octanoyl-ACP + proton + Malonyl-[acyl-carrier protein] => 8-methyl-3-oxo-decanoyl-ACP + acyl carrier protein + Carbon dioxide in the cytosol. 6-methyl-octanoyl-ACPmalonyl-[acyl-carrier-protein] C-acyltransferase (decarboxylating) (EC 2.3.1.41), encoded by UMS_RS05160 and (UMS_RS05185 or UMS_RS16125). MetaNetX MNXR47556.
- 8-methyl-3-oxo-decanoyl-ACP + proton + Nicotinamide adenine dinucleotide phosphate - reduced <=> 8-methyl-3-hydroxy-decanoyl-ACP + Nicotinamide adenine dinucleotide phosphate in the cytosol. 8-methyl-3-oxo-decanoyl-ACPNADP+ oxidoreductase (EC 1.1.1.100), encoded by UMS_RS05180. MetaNetX MNXR27642.
- 8-methyl-3-hydroxy-decanoyl-ACP => 8-methyl-trans-dec-2-enoyl-ACP + Water in the cytosol. 8-methyl-3-hydroxy-decanoyl-ACP hydro-lyase (EC 4.2.1.59), no gene assigned. MetaNetX MNXR27643.
- 8-methyl-trans-dec-2-enoyl-ACP + proton + Nicotinamide adenine dinucleotide - reduced => 8-methyl-decanoyl-ACP + Nicotinamide adenine dinucleotide in the cytosol. 8-methyl-trans-dec-2-enoyl-ACPNAD+ oxidoreductase (A-specific) (EC 1.3.1.9), encoded by UMS_RS16130. MetaNetX MNXR27709.
- 8-methyl-decanoyl-ACP + proton + Malonyl-[acyl-carrier protein] => 10-methyl-3-oxo-dodecanoyl-ACP + acyl carrier protein + Carbon dioxide in the cytosol. 8-methyl-decanoyl-ACPmalonyl-[acyl-carrier-protein] C-acyltransferase (decarboxylating) (EC 2.3.1.41), encoded by UMS_RS05160 and (UMS_RS16125 or UMS_RS05185). MetaNetX MNXR47557.
- 10-methyl-3-oxo-dodecanoyl-ACP + proton + Nicotinamide adenine dinucleotide phosphate - reduced <=> 10-methyl-3-hydroxy-dodecanoyl-ACP + Nicotinamide adenine dinucleotide phosphate in the cytosol. 10-methyl-3-oxo-dodecanoyl-ACPNADP+ oxidoreductase (EC 1.1.1.100), encoded by UMS_RS05180. MetaNetX MNXR27646.
- 10-methyl-3-hydroxy-dodecanoyl-ACP => 10-methyl-trans-dodec-2-enoyl-ACP + Water in the cytosol. 10-methyl-3-hydroxy-dodecanoyl-ACP hydro-lyase (EC 4.2.1.59), no gene assigned. MetaNetX MNXR27647.
- 10-methyl-trans-dodec-2-enoyl-ACP + proton + Nicotinamide adenine dinucleotide - reduced => 10-methyl-dodecanoyl-ACP + Nicotinamide adenine dinucleotide in the cytosol. 10-methyl-trans-dodec-2-enoyl-ACPNAD+ oxidoreductase (A-specific) (EC 1.3.1.9), encoded by UMS_RS16130. MetaNetX MNXR27710.
- 10-methyl-dodecanoyl-ACP + proton + Malonyl-[acyl-carrier protein] => 12-methyl-3-oxo-tetra-decanoyl-ACP + acyl carrier protein + Carbon dioxide in the cytosol. 10-methyl-dodecanoyl-ACPmalonyl-[acyl-carrier-protein] C-acyltransferase (decarboxylating) (EC 2.3.1.41), encoded by (UMS_RS05185 or UMS_RS16125) and UMS_RS05160. MetaNetX MNXR47558.
- 12-methyl-3-oxo-tetra-decanoyl-ACP + proton + Nicotinamide adenine dinucleotide phosphate - reduced <=> 12-methyl-3-hydroxy-tetra-decanoyl-ACP + Nicotinamide adenine dinucleotide phosphate in the cytosol. 12-methyl-3-oxo-tetra-decanoyl-ACPNADP+ oxidoreductase (EC 1.1.1.100), encoded by UMS_RS05180. MetaNetX MNXR27650.
- 12-methyl-3-hydroxy-tetra-decanoyl-ACP => 12-methyl-trans-tetra-dec-2-enoyl-ACP + Water in the cytosol. 12-methyl-3-hydroxy-tetra-decanoyl-ACP hydro-lyase (EC 4.2.1.59), no gene assigned. MetaNetX MNXR27651.
- 12-methyl-trans-tetra-dec-2-enoyl-ACP + proton + Nicotinamide adenine dinucleotide - reduced => 12-methyl-tetra-decanoyl-ACP + Nicotinamide adenine dinucleotide in the cytosol. 12-methyl-trans-tetra-dec-2-enoyl-ACPNAD+ oxidoreductase (A-specific) (EC 1.3.1.9), encoded by UMS_RS16130. MetaNetX MNXR27711.
- 12-methyl-tetra-decanoyl-ACP + proton + Malonyl-[acyl-carrier protein] => 14-methyl-3-oxo-hexa-decanoyl-ACP + acyl carrier protein + Carbon dioxide in the cytosol. 12-methyl-tetra-decanoyl-ACPmalonyl-[acyl-carrier-protein] C-acyltransferase (decarboxylating) (EC 2.3.1.41), encoded by UMS_RS05160 and (UMS_RS05185 or UMS_RS16125). MetaNetX MNXR47559.
- 14-methyl-3-oxo-hexa-decanoyl-ACP + proton + Nicotinamide adenine dinucleotide phosphate - reduced <=> 14-methyl-3-hydroxy-hexa-decanoyl-ACP + Nicotinamide adenine dinucleotide phosphate in the cytosol. 14-methyl-3-oxo-hexa-decanoyl-ACPNADP+ oxidoreductase (EC 1.1.1.100), encoded by UMS_RS05180. MetaNetX MNXR27654.
- 14-methyl-3-hydroxy-hexa-decanoyl-ACP => 14-methyl-trans-hexa-dec-2-enoyl-ACP + Water in the cytosol. 14-methyl-3-hydroxy-hexa-decanoyl-ACP hydro-lyase (EC 4.2.1.59), no gene assigned. MetaNetX MNXR27655.
- 14-methyl-trans-hexa-dec-2-enoyl-ACP + proton + Nicotinamide adenine dinucleotide - reduced => 14-methyl-hexa-decanoyl-ACP + Nicotinamide adenine dinucleotide in the cytosol. 14-methyl-trans-hexa-dec-2-enoyl-ACPNAD+ oxidoreductase (A-specific) (EC 1.3.1.9), encoded by UMS_RS16130. MetaNetX MNXR27712.
- 10-methyl-trans-undec-2-enoyl-ACP + proton + Nicotinamide adenine dinucleotide - reduced => 10-methyl-undecanoyl-ACP + Nicotinamide adenine dinucleotide in the cytosol. 10-methyl-trans-undec-2-enoyl-ACPNAD+ oxidoreductase (A-specific) (EC 1.3.1.9), encoded by UMS_RS16130. MetaNetX MNXR27722.
- 10-methyl-undecanoyl-ACP + proton + Malonyl-[acyl-carrier protein] => 12-methyl-3-oxo-tridecanoyl-ACP + acyl carrier protein + Carbon dioxide in the cytosol. 10-methyl-undecanoyl-ACPmalonyl-[acyl-carrier-protein] C-acyltransferase (decarboxylating) (EC 2.3.1.41), encoded by UMS_RS05160 and (UMS_RS16125 or UMS_RS05185). MetaNetX MNXR47572.
- 12-methyl-3-oxo-tridecanoyl-ACP + proton + Nicotinamide adenine dinucleotide phosphate - reduced <=> 12-methyl-3-hydroxy-tridecanoyl-ACP + Nicotinamide adenine dinucleotide phosphate in the cytosol. 12-methyl-3-oxo-tridecanoyl-ACPNADP+ oxidoreductase (EC 1.1.1.100), encoded by UMS_RS05180. MetaNetX MNXR27700.
- 12-methyl-trans-tridec-2-enoyl-ACP + proton + Nicotinamide adenine dinucleotide - reduced => 12-methyl-tridecanoyl-ACP + Nicotinamide adenine dinucleotide in the cytosol. 12-methyl-trans-tridec-2-enoyl-ACPNAD+ oxidoreductase (A-specific) (EC 1.3.1.9), encoded by UMS_RS16130. MetaNetX MNXR27723.
- 12-methyl-tridecanoyl-ACP + proton + Malonyl-[acyl-carrier protein] => 14-methyl-3-oxo-pentadecanoyl-ACP + acyl carrier protein + Carbon dioxide in the cytosol. 12-methyl-tridecanoyl-ACPmalonyl-[acyl-carrier-protein] C-acyltransferase (decarboxylating) (EC 2.3.1.41), encoded by (UMS_RS05185 or UMS_RS16125) and UMS_RS05160. MetaNetX MNXR47573.
- 14-methyl-3-oxo-pentadecanoyl-ACP + proton + Nicotinamide adenine dinucleotide phosphate - reduced <=> 14-methyl-3-hydroxy-pentadecanoyl-ACP + Nicotinamide adenine dinucleotide phosphate in the cytosol. 14-methyl-3-oxo-pentadecanoyl-ACPNADP+ oxidoreductase (EC 1.1.1.100), encoded by UMS_RS05180. MetaNetX MNXR27704.
- 14-methyl-trans-pentadec-2-enoyl-ACP + proton + Nicotinamide adenine dinucleotide - reduced => 14-methyl-pentadecanoyl-ACP + Nicotinamide adenine dinucleotide in the cytosol. 14-methyl-trans-pentadec-2-enoyl-ACPNAD+ oxidoreductase (A-specific) (EC 1.3.1.9), encoded by UMS_RS16130. MetaNetX MNXR27724.
- 4-methyl-trans-pent-2-enoyl-ACP + proton + Nicotinamide adenine dinucleotide - reduced => 4-methyl-pentanoyl-ACP + Nicotinamide adenine dinucleotide in the cytosol. 4-methyl-trans-pent-2-enoyl-ACPNAD+ oxidoreductase (A-specific) (EC 1.3.1.9), encoded by UMS_RS16130. MetaNetX MNXR27719.
- 4-methyl-pentanoyl-ACP + proton + Malonyl-[acyl-carrier protein] => 6-methyl-3-oxo-heptanoyl-ACP + acyl carrier protein + Carbon dioxide in the cytosol. 4-methyl-pentanoyl-ACPmalonyl-[acyl-carrier-protein] C-acyltransferase (decarboxylating) (EC 2.3.1.41), encoded by (UMS_RS16125 or UMS_RS05185) and UMS_RS05160. MetaNetX MNXR47569.
- 6-methyl-3-oxo-heptanoyl-ACP + proton + Nicotinamide adenine dinucleotide phosphate - reduced <=> 6-methyl-3-hydroxy-heptanoyl-ACP + Nicotinamide adenine dinucleotide phosphate in the cytosol. 6-methyl-3-oxo-heptanoyl-ACPNADP+ oxidoreductase (EC 1.1.1.100), encoded by UMS_RS05180. MetaNetX MNXR27688.
- 6-methyl-trans-hept-2-enoyl-ACP + proton + Nicotinamide adenine dinucleotide - reduced => 6-methyl-heptanoyl-ACP + Nicotinamide adenine dinucleotide in the cytosol. 6-methyl-trans-hept-2-enoyl-ACPNAD+ oxidoreductase (A-specific) (EC 1.3.1.9), encoded by UMS_RS16130. MetaNetX MNXR27720.
- 6-methyl-heptanoyl-ACP + proton + Malonyl-[acyl-carrier protein] => 8-methyl-3-oxo-nonanoyl-ACP + acyl carrier protein + Carbon dioxide in the cytosol. 6-methyl-heptanoyl-ACPmalonyl-[acyl-carrier-protein] C-acyltransferase (decarboxylating) (EC 2.3.1.41), encoded by UMS_RS05160 and (UMS_RS05185 or UMS_RS16125). MetaNetX MNXR47570.
- 8-methyl-3-oxo-nonanoyl-ACP + proton + Nicotinamide adenine dinucleotide phosphate - reduced <=> 8-methyl-3-hydroxy-nonanoyl-ACP + Nicotinamide adenine dinucleotide phosphate in the cytosol. 8-methyl-3-oxo-nonanoyl-ACPNADP+ oxidoreductase (EC 1.1.1.100), encoded by UMS_RS05180. MetaNetX MNXR27692.
- 8-methyl-trans-non-2-enoyl-ACP + proton + Nicotinamide adenine dinucleotide - reduced => 8-methyl-nonanoyl-ACP + Nicotinamide adenine dinucleotide in the cytosol. 8-methyl-trans-non-2-enoyl-ACPNAD+ oxidoreductase (A-specific) (EC 1.3.1.9), encoded by UMS_RS16130. MetaNetX MNXR27721.
- 8-methyl-nonanoyl-ACP + proton + Malonyl-[acyl-carrier protein] => 10-methyl-3-oxo-undecanoyl-ACP + acyl carrier protein + Carbon dioxide in the cytosol. 8-methyl-nonanoyl-ACPmalonyl-[acyl-carrier-protein] C-acyltransferase (decarboxylating) (EC 2.3.1.41), encoded by (UMS_RS05185 or UMS_RS16125) and UMS_RS05160. MetaNetX MNXR47571.
- 10-methyl-3-oxo-undecanoyl-ACP + proton + Nicotinamide adenine dinucleotide phosphate - reduced <=> 10-methyl-3-hydroxy-undecanoyl-ACP + Nicotinamide adenine dinucleotide phosphate in the cytosol. 10-methyl-3-oxo-undecanoyl-ACPNADP+ oxidoreductase (EC 1.1.1.100), encoded by UMS_RS05180. MetaNetX MNXR27696.
- ATP + Coenzyme A + tetradecanoate (n-C14:0) => AMP + Diphosphate + Tetradecanoyl-CoA (n-C14:0CoA) in the cytosol. Fatty-Acid- Coenzyme A Ligase (Tetradecanoate) (EC 6.2.1.3), encoded by UMS_RS15565.
- ATP + Coenzyme A + Hexadecanoate (n-C16:0) => AMP + Palmitoyl-CoA (n-C16:0CoA) + Diphosphate in the cytosol. C160 Fatty Acid Activation (EC 6.2.1.3), encoded by UMS_RS15565.
- ATP + Coenzyme A + Hexadecenoate (n-C16:1) <=> AMP + Hexadecenoyl-CoA (n-C16:1CoA) + Diphosphate in the cytosol. Fatty-Acid- Coenzyme A Ligase (Hexadecenoate), encoded by UMS_RS15565. MetaNetX MNXR99156.
- ATP + Coenzyme A + octadecanoate (n-C18:0) => AMP + Diphosphate + Stearoyl-CoA (n-C18:0CoA) in the cytosol. C180 Fatty Acid Activation (EC 6.2.1.3), encoded by UMS_RS15565.
- ATP + Coenzyme A + octadecenoate (n-C18:1) => AMP + Octadecenoyl-CoA (n-C18:1CoA) + Diphosphate in the cytosol. C181 Fatty Acid Activation (EC 6.2.1.3), encoded by UMS_RS15565.
- ATP + Coenzyme A + Fatty acid (Anteiso-C15:0) <=> fa4coa,Anteiso-C15:0 CoA Anteisopentadecanoyl-CoA + AMP + Diphosphate in the cytosol. fatty-acid--CoA ligase (ANTEISO15) (EC 6.2.1.3), encoded by UMS_RS15565. MetaNetX MNXR27602.
- ATP + Coenzyme A + Fatty acid (Anteiso-C17:0) <=> fa12coa,Anteiso-C17:0 CoA Anteisoheptadecanoyl-CoA + AMP + Diphosphate in the cytosol. fatty-acid--CoA ligase (ANTEISO17) (EC 6.2.1.3), encoded by UMS_RS15565. MetaNetX MNXR27605.
- ATP + Coenzyme A + Fatty acid (Iso-C14:0) <=> AMP + fa1coa,Iso-C14:0 CoA Isotetradecanoyl-CoA + Diphosphate in the cytosol. fatty-acid--CoA ligase (ISO14) (EC 6.2.1.3), encoded by UMS_RS15565. MetaNetX MNXR27601.
- ATP + Coenzyme A + Fatty acid (Iso-C15:0) <=> AMP + fa3coa,Iso-C15:0 CoA Isopentadecanoyl-CoA + Diphosphate in the cytosol. fatty-acid--CoA ligase (ISO15) (EC 6.2.1.3), encoded by UMS_RS15565. MetaNetX MNXR27603.
- ATP + Coenzyme A + Fatty acid (iso-C16:0) <=> AMP + fa6coa,Iso-C16:0 CoA Isohexadecanoyl-CoA + Diphosphate in the cytosol. fatty-acid--CoA ligase (ISO16) (EC 6.2.1.3), encoded by UMS_RS15565. MetaNetX MNXR27604.
- ATP + Coenzyme A + Fatty acid (Iso-C17:0) <=> AMP + fa11coa, Iso-C17:0 CoA Isoheptadecanoyl-CoA + Diphosphate in the cytosol. fatty-acid--CoA ligase (ISO17) (EC 6.2.1.3), encoded by UMS_RS15565. MetaNetX MNXR27606.
- Acetyl-ACP + proton + Malonyl-[acyl-carrier protein] => acyl carrier protein + Acetoacetyl-ACP + Carbon dioxide in the cytosol. beta-ketoacyl-ACP synthase (EC 2.3.1.41), encoded by UMS_RS05160 and (UMS_RS05185 or UMS_RS16125). MetaNetX MNXR83172.
- Acetoacetyl-ACP + proton + Nicotinamide adenine dinucleotide phosphate - reduced <=> (3R)-3-Hydroxyacyl-[acyl-carrier protein] + Nicotinamide adenine dinucleotide phosphate in the cytosol. 3-oxoacyl-[acyl-carrier-protein] reductase (n-C4:0) (EC 1.1.1.100), encoded by UMS_RS05180. MetaNetX MNXR74285.
- (3R)-3-Hydroxyacyl-[acyl-carrier protein] => But-2-enoyl-[acyl-carrier protein] + Water in the cytosol. 3-hydroxyacyl-[acyl-carrier-protein] dehydratase (n-C4:0) (EC 4.2.1.59), no gene assigned. MetaNetX MNXR71008.
- But-2-enoyl-[acyl-carrier protein] + proton + Nicotinamide adenine dinucleotide - reduced => Butyryl-ACP (n-C4:0ACP) + Nicotinamide adenine dinucleotide in the cytosol. enoyl-[acyl-carrier-protein] reductase (NADH) (n-C4:0) (EC 1.3.1.9), encoded by UMS_RS16130.
- Butyryl-ACP (n-C4:0ACP) + proton + Malonyl-[acyl-carrier protein] => 3-Oxohexanoyl-[acyl-carrier protein] + acyl carrier protein + Carbon dioxide in the cytosol. 3-oxoacyl-[acyl-carrier-protein] synthase (n-C6:0) (EC 2.3.1.41), encoded by (UMS_RS05185 or UMS_RS16125) and UMS_RS05160. MetaNetX MNXR81385.
- 3-Oxohexanoyl-[acyl-carrier protein] + proton + Nicotinamide adenine dinucleotide phosphate - reduced <=> (R)-3-Hydroxyhexanoyl-[acyl-carrier protein] + Nicotinamide adenine dinucleotide phosphate in the cytosol. 3-oxoacyl-[acyl-carrier-protein] reductase (n-C6:0) (EC 1.1.1.100), encoded by UMS_RS05180. MetaNetX MNXR68190.
- (R)-3-Hydroxyhexanoyl-[acyl-carrier protein] => Water + trans-Hex-2-enoyl-[acyl-carrier protein] in the cytosol. 3-hydroxyacyl-[acyl-carrier-protein] dehydratase (n-C6:0) (EC 4.2.1.59), no gene assigned. MetaNetX MNXR68177.
- proton + Nicotinamide adenine dinucleotide - reduced + trans-Hex-2-enoyl-[acyl-carrier protein] => Hexanoyl-ACP (n-C6:0ACP) + Nicotinamide adenine dinucleotide in the cytosol. enoyl-[acyl-carrier-protein] reductase (NADH) (n-C6:0) (EC 1.3.1.9), encoded by UMS_RS16130. MetaNetX MNXR68780.
- proton + Hexanoyl-ACP (n-C6:0ACP) + Malonyl-[acyl-carrier protein] => 3-Oxooctanoyl-[acyl-carrier protein] + acyl carrier protein + Carbon dioxide in the cytosol. 3-oxoacyl-[acyl-carrier-protein] synthase (n-C8:0) (EC 2.3.1.41), encoded by (UMS_RS05185 or UMS_RS16125) and UMS_RS05160. MetaNetX MNXR81386.
- 3-Oxooctanoyl-[acyl-carrier protein] + proton + Nicotinamide adenine dinucleotide phosphate - reduced <=> (R)-3-Hydroxyoctanoyl-[acyl-carrier protein] + Nicotinamide adenine dinucleotide phosphate in the cytosol. 3-oxoacyl-[acyl-carrier-protein] reductase (n-C8:0) (EC 1.1.1.100), encoded by UMS_RS05180. MetaNetX MNXR68191.
- (R)-3-Hydroxyoctanoyl-[acyl-carrier protein] => Water + trans-Oct-2-enoyl-[acyl-carrier protein] in the cytosol. 3-hydroxyacyl-[acyl-carrier-protein] dehydratase (n-C8:0) (EC 4.2.1.59), no gene assigned. MetaNetX MNXR68178.
- proton + Nicotinamide adenine dinucleotide - reduced + trans-Oct-2-enoyl-[acyl-carrier protein] => Nicotinamide adenine dinucleotide + Octanoyl-ACP (n-C8:0ACP) in the cytosol. enoyl-[acyl-carrier-protein] reductase (NADH) (n-C8:0) (EC 1.3.1.9), encoded by UMS_RS16130. MetaNetX MNXR68782.
- proton + Malonyl-[acyl-carrier protein] + Octanoyl-ACP (n-C8:0ACP) => 3-Oxodecanoyl-[acyl-carrier protein] + acyl carrier protein + Carbon dioxide in the cytosol. 3-oxoacyl-[acyl-carrier-protein] synthase (n-C10:0) (EC 2.3.1.41), encoded by (UMS_RS05185 or UMS_RS16125) and UMS_RS05160. MetaNetX MNXR81380.
- 3-Oxodecanoyl-[acyl-carrier protein] + proton + Nicotinamide adenine dinucleotide phosphate - reduced <=> (R)-3-Hydroxydecanoyl-[acyl-carrier protein] + Nicotinamide adenine dinucleotide phosphate in the cytosol. 3-oxoacyl-[acyl-carrier-protein] reductase (n-C10:0) (EC 1.1.1.100), encoded by UMS_RS05180. MetaNetX MNXR68183.
- (R)-3-Hydroxydecanoyl-[acyl-carrier protein] => Water + trans-Dec-2-enoyl-[acyl-carrier protein] in the cytosol. 3-hydroxyacyl-[acyl-carrier-protein] dehydratase (n-C10:0) (EC 4.2.1.59), no gene assigned. MetaNetX MNXR68167.
- proton + Nicotinamide adenine dinucleotide - reduced + trans-Dec-2-enoyl-[acyl-carrier protein] => Decanoyl-ACP (n-C10:0ACP) + Nicotinamide adenine dinucleotide in the cytosol. enoyl-[acyl-carrier-protein] reductase (NADH) (n-C10:0) (EC 1.3.1.9), encoded by UMS_RS16130. MetaNetX MNXR68768.
- Decanoyl-ACP (n-C10:0ACP) + proton + Malonyl-[acyl-carrier protein] => 3-Oxododecanoyl-[acyl-carrier protein] + acyl carrier protein + Carbon dioxide in the cytosol. 3-oxoacyl-[acyl-carrier-protein] synthase (n-C12:0) (EC 2.3.1.41), encoded by UMS_RS05160 and (UMS_RS16125 or UMS_RS05185). MetaNetX MNXR81381.
- 3-Oxododecanoyl-[acyl-carrier protein] + proton + Nicotinamide adenine dinucleotide phosphate - reduced <=> (R)-3-Hydroxydodecanoyl-[acyl-carrier protein] + Nicotinamide adenine dinucleotide phosphate in the cytosol. 3-oxoacyl-[acyl-carrier-protein] reductase (n-C12:0) (EC 1.1.1.100), encoded by UMS_RS05180. MetaNetX MNXR68184.
- (R)-3-Hydroxydodecanoyl-[acyl-carrier protein] => Water + trans-Dodec-2-enoyl-[acyl-carrier protein] in the cytosol. 3-hydroxyacyl-[acyl-carrier-protein] dehydratase (n-C12:0) (EC 4.2.1.59), no gene assigned. MetaNetX MNXR68168.
- proton + Nicotinamide adenine dinucleotide - reduced + trans-Dodec-2-enoyl-[acyl-carrier protein] => Dodecanoyl-ACP (n-C12:0ACP) + Nicotinamide adenine dinucleotide in the cytosol. enoyl-[acyl-carrier-protein] reductase (NADH) (n-C12:0) (EC 1.3.1.9), encoded by UMS_RS16130. MetaNetX MNXR68770.
- Dodecanoyl-ACP (n-C12:0ACP) + proton + Malonyl-[acyl-carrier protein] => 3-Oxotetradecanoyl-[acyl-carrier protein] + acyl carrier protein + Carbon dioxide in the cytosol. 3-oxoacyl-[acyl-carrier-protein] synthase (n-C14:0) (EC 2.3.1.41), encoded by (UMS_RS16125 or UMS_RS05185) and UMS_RS05160. MetaNetX MNXR81382.
- 3-Oxotetradecanoyl-[acyl-carrier protein] + proton + Nicotinamide adenine dinucleotide phosphate - reduced <=> (R)-3-Hydroxytetradecanoyl-[acyl-carrier protein] + Nicotinamide adenine dinucleotide phosphate in the cytosol. 3-oxoacyl-[acyl-carrier-protein] reductase (n-C14:0) (EC 1.1.1.100), encoded by UMS_RS05180. MetaNetX MNXR68185.
- (R)-3-Hydroxytetradecanoyl-[acyl-carrier protein] => Water + trans-Tetradec-2-enoyl-[acyl-carrier protein] in the cytosol. 3-hydroxyacyl-[acyl-carrier-protein] dehydratase (n-C14:0) (EC 4.2.1.59), no gene assigned. MetaNetX MNXR68170.
- proton + Nicotinamide adenine dinucleotide - reduced + trans-Tetradec-2-enoyl-[acyl-carrier protein] => Myristoyl-ACP (n-C14:0ACP) + Nicotinamide adenine dinucleotide in the cytosol. enoyl-[acyl-carrier-protein] reductase (NADH) (n-C14:0) (EC 1.3.1.9), encoded by UMS_RS16130. MetaNetX MNXR68773.
- proton + Malonyl-[acyl-carrier protein] + Myristoyl-ACP (n-C14:0ACP) => 3-Oxohexadecanoyl-[acyl-carrier protein] + acyl carrier protein + Carbon dioxide in the cytosol. 3-oxoacyl-[acyl-carrier-protein] synthase (n-C16:0) (EC 2.3.1.41), encoded by (UMS_RS05185 or UMS_RS16125) and UMS_RS05160. MetaNetX MNXR81383.
- 3-Oxohexadecanoyl-[acyl-carrier protein] + proton + Nicotinamide adenine dinucleotide phosphate - reduced <=> R-3-hydroxypalmitoyl-[acyl-carrier protein] + Nicotinamide adenine dinucleotide phosphate in the cytosol. 3-oxoacyl-[acyl-carrier-protein] reductase (n-C16:0) (EC 1.1.1.100), encoded by UMS_RS05180. MetaNetX MNXR68186.
- R-3-hydroxypalmitoyl-[acyl-carrier protein] => Water + trans-Hexadec-2-enoyl-[acyl-carrier protein] in the cytosol. 3-hydroxyacyl-[acyl-carrier-protein] dehydratase (n-C16:0) (EC 4.2.1.59), no gene assigned. MetaNetX MNXR68172.
- proton + Nicotinamide adenine dinucleotide - reduced + trans-Hexadec-2-enoyl-[acyl-carrier protein] => Nicotinamide adenine dinucleotide + Palmitoyl-ACP (n-C16:0ACP) in the cytosol. enoyl-[acyl-carrier-protein] reductase (NADH) (n-C16:0) (EC 1.3.1.9), encoded by UMS_RS16130. MetaNetX MNXR74372.
- proton + Malonyl-[acyl-carrier protein] + Palmitoyl-ACP (n-C16:0ACP) => 3-Oxooctadecanoyl-[acyl-carrier protein] + acyl carrier protein + Carbon dioxide in the cytosol. 3-oxoacyl-[acyl-carrier-protein] synthase (n-C18:0) (EC 2.3.1.41), encoded by UMS_RS05160 and (UMS_RS05185 or UMS_RS16125). MetaNetX MNXR79893.
- 3-Oxooctadecanoyl-[acyl-carrier protein] + proton + Nicotinamide adenine dinucleotide phosphate - reduced <=> (R)-3-Hydroxyoctadecanoyl-[acyl-carrier protein] + Nicotinamide adenine dinucleotide phosphate in the cytosol. 3-oxoacyl-[acyl-carrier-protein] reductase (n-C18:0) (EC 1.1.1.100), encoded by UMS_RS05180. MetaNetX MNXR27735.
- (R)-3-Hydroxyoctadecanoyl-[acyl-carrier protein] => Water + trans-octadec-2-enoyl-[acyl-carrier protein] in the cytosol. 3-hydroxyacyl-[acyl-carrier-protein] dehydratase (n-C18:0) (EC 4.2.1.59), no gene assigned. MetaNetX MNXR27736.
- proton + Nicotinamide adenine dinucleotide - reduced + trans-octadec-2-enoyl-[acyl-carrier protein] => Nicotinamide adenine dinucleotide + Octadecanoyl-ACP (n-C18:0ACP) in the cytosol. enoyl-[acyl-carrier-protein] reductase (NADH) (n-C18:0) (EC 1.3.1.9), encoded by UMS_RS16130. MetaNetX MNXR27738.